beta-Alanine metabolism in Conexibacter woesei DSM 14684
Subsystem of KBase model GCF_000025265.1, a genome-scale metabolic model of Conexibacter woesei DSM 14684. It holds 6 reactions and 37 genes.
The model file names no subsystems; reactions are grouped by the subsystem or pathway that their identifiers have in BiGG, VMH, KEGG or MetaCyc, so a group may be only a fragment of its pathway.

reaction | equation | compartment | EC | gene rule | PMID
3-Oxopropanoate:NAD+ oxidoreductase (decarboxylating, CoA-acetylating) | NAD + CoA + 3-Oxopropanoate <-> NADH + CO2 + Acetyl-CoA | cytosol | 1.2.1.18, 1.2.1.27 | CWOE_RS21260 and CWOE_RS27380 | -
L-Alanine:3-oxopropanoate aminotransferase | L-Alanine + 3-Oxopropanoate <-> Pyruvate + beta-Alanine | cytosol | 2.6.1.18 | CWOE_RS21270 and CWOE_RS27135 and CWOE_RS06675 and CWOE_RS13120 and CWOE_RS12965 | -
3-aminopropanal:NAD+ oxidoreductase | NADH + 2 H+ + beta-Alanine <-> H2O + NAD + 3-Aminopropanal | cytosol | 1.2.1.-, 1.2.1.19, 1.2.1.3 | CWOE_RS22130 and CWOE_RS19455 and CWOE_RS06250 and CWOE_RS19465 and CWOE_RS07105 and CWOE_RS20535 and CWOE_RS20045 and CWOE_RS20295 and CWOE_RS25710 and CWOE_RS24410 and CWOE_RS05530 | -
(R)-Pantoate:beta-alanine ligase (AMP-forming) | ATP + beta-Alanine + Pantoate -> PPi + AMP + 2 H+ + PAN | cytosol | 6.3.2.1 | CWOE_RS14420 | -
3-Hydroxypropionyl-CoA hydro-lyase | 3-Hydroxypropanoyl-CoA <-> H2O + Acrylyl-CoA | cytosol | 4.2.1.116, 4.2.1.17 | CWOE_RS23740 and CWOE_RS07865 and CWOE_RS09520 and CWOE_RS10905 and CWOE_RS02505 and CWOE_RS08290 and CWOE_RS13495 and CWOE_RS04795 and CWOE_RS20390 and CWOE_RS10195 and CWOE_RS10780 and CWOE_RS11705 and CWOE_RS10910 and CWOE_RS24800 and CWOE_RS13440 and CWOE_RS07950 and CWOE_RS10760 | -
L-aspartate 1-carboxy-lyase (beta-alanine-forming) | L-Aspartate + H+ -> CO2 + beta-Alanine | cytosol | 4.1.1.11, 4.1.1.15 | CWOE_RS14415 | -

Genes: CWOE_RS21260, CWOE_RS27380, CWOE_RS21270, CWOE_RS27135, CWOE_RS06675, CWOE_RS13120, CWOE_RS12965, CWOE_RS23740, CWOE_RS07865, CWOE_RS09520, CWOE_RS10905, CWOE_RS02505, CWOE_RS08290, CWOE_RS13495, CWOE_RS04795, CWOE_RS20390, CWOE_RS10195, CWOE_RS10780, CWOE_RS11705, CWOE_RS10910, CWOE_RS24800, CWOE_RS13440, CWOE_RS07950, CWOE_RS10760, CWOE_RS14415, CWOE_RS22130, CWOE_RS19455, CWOE_RS06250, CWOE_RS19465, CWOE_RS07105, CWOE_RS20535, CWOE_RS20045, CWOE_RS20295, CWOE_RS25710, CWOE_RS24410, CWOE_RS05530, CWOE_RS14420